Model Exported from COBRA Toolbox (hongzhonglu/yeast_GEM_multi_omics_analysis): genome-scale metabolic model of Saccharomyces cerevisiae S288C
File BY4741_Stressed_1784042160_C50_BY30.xml in the GitHub repository hongzhonglu/yeast_GEM_multi_omics_analysis.

The model has 3200 reactions, 2391 metabolites and 822 genes. Metabolites by compartment: cytoplasm 2391.

Subsystems (reactions, genes):
- Glycerophospholipid metabolism: 381, 28
- Glycerolipid metabolism: 293, 26
- Exchange reaction: 273, 0
- Transport [c, e]: 204, 91
- SLIME reaction: 188, 0
- Inositol phosphate metabolism: 139, 14
- Transport [c, m]: 105, 24
- Sphingoglycolipid metabolism: 93, 6
- Transport [erm, lp]: 78, 0
- Purine metabolism: 74, 43
- Transport [c, erm]: 72, 3
- Transport [ce, erm]: 60, 2
- Pyrimidine metabolism: 51, 22
- Transport [c, n]: 49, 0
- Transport [c, v]: 47, 17
- Transport [er, g]: 40, 0
- Transport [erm, gm]: 40, 3
- Transport [erm, vm]: 40, 0
- Transport [c, lp]: 34, 0
- Fatty acid degradation: 32, 4
- Terpenoid backbone biosynthesis: 30, 12
- Transport [c, p]: 30, 3
- Transport [c, ce]: 30, 5
- Transport [erm, mm]: 30, 0
- Fatty acid ester pathway: 30, 23
- Steroid biosynthesis: 28, 14
- Fatty acid biosynthesis: 27, 12
- Transport [c, er]: 27, 3
- Arginine and proline metabolism: 26, 15
- Glycolysis / gluconeogenesis: 26, 43
- Cysteine and methionine metabolism: 24, 27
- tRNA metabolism: 24, 25
- Glycine, serine and threonine metabolism: 24, 20
- Valine, leucine and isoleucine metabolism: 21, 11
- Phenylalanine, tyrosine and tryptophan biosynthesis: 21, 14
- Biosynthesis of unsaturated fatty acids: 20, 5
- Glutathione metabolism: 19, 28
- Tryptophan metabolism: 17, 13
- Pyruvate metabolism: 17, 23
- Pentose phosphate pathway: 16, 21
- Nicotinate and nicotinamide metabolism: 16, 16
- Alanine, aspartate and glutamate metabolism: 15, 17
- Transport [c, g]: 15, 3
- Transport [c, mm]: 15, 1
- Sulfur metabolism: 14, 12
- Complex alcohol metabolism: 14, 13
- Citrate cycle (TCA cycle): 14, 23
- Riboflavin metabolism: 13, 13
- Porphyrin and chlorophyll metabolism: 13, 22
- Sphingolipid metabolism: 13, 4
- Transport [c, vm]: 13, 0
- Histidine metabolism: 12, 9
- Folate biosynthesis: 11, 8
- Thiamine metabolism: 11, 7
- Starch and sucrose metabolism: 10, 23
- Pantothenate and coa biosynthesis: 10, 11
- Tyrosine metabolism: 10, 7
- N-glycan biosynthesis: 10, 19
- Oxidative phosphorylation: 10, 53
- Alternate carbon metabolism: 10, 4
- Dipeptidases: 10, 2
- Growth: 9, 0
- Lysine metabolism: 8, 10
- Arginine biosynthesis: 8, 7
- Glyoxylate and dicarboxylate metabolism: 8, 4
- Transport [erm, n]: 8, 0
- Transport [vm, gm]: 8, 0
- Transport [vm, ce]: 8, 0
- Fructose and mannose metabolism: 7, 6
- Nitrogen metabolism: 7, 3
- Butanoate metabolism: 6, 5
- Amino sugar and nucleotide sugar metabolism: 6, 7
- Vitamin b6 metabolism: 6, 2
- Transport [c, gm]: 6, 0
- Ubiquinone and other terpenoid-quinone biosynthesis: 5, 3
- One carbon pool by folate: 5, 4
- Phenylalanine metabolism: 5, 9
- Pentose and glucuronate interconversions: 5, 1
- Galactose metabolism: 5, 2
- Transport [p, m]: 5, 0
- Glycosylphosphatidylinositol (gpi)-anchor biosynthesis: 4, 6
- Beta-alanine metabolism: 4, 3
- C5-branched dibasic acid metabolism: 4, 3
- Transport [erm, er]: 4, 0
- Transport [m, mm]: 4, 2
- Biotin metabolism: 2, 1
- Cellular response to anaerobic conditions: 2, 1
- Superoxide metabolism: 2, 2
- Ascorbate and aldarate metabolism: 2, 1
- Lipoic acid metabolism: 2, 1
- Taurine and hypotaurine metabolism: 2, 0
- Carnitine metabolism: 1, 2
- Propanoate metabolism: 1, 0
- Transport [m, v]: 1, 2
- Insect hormone biosynthesis: 1, 1

Biomass reaction biomass pseudoreaction: 55.3 ATP + 55.3 H2O + lipid + protein + carbohydrate + RNA + DNA + cofactor + ion => 55.3 ADP + biomass + 55.3 H+ + 55.3 phosphate